Glycolysis / Gluconeogenesis in an organism or community that the file does not name
Subsystem of SRR9275155.asm1 (Gibbons-Lab/2021_microbiome_course_data), a genome-scale metabolic model of an organism or community that the file does not name. It holds 29 reactions and 45 genes.
The model file names no subsystems; reactions are grouped by the subsystem or pathway that their identifiers have in BiGG, VMH, KEGG or MetaCyc, so a group may be only a fragment of its pathway.

1. Alcohol dehydrogenase (ethanol, NADP) (ALCD2y), EC 1.1.1.1, 1.1.1.184, 1.1.1.2, 1.1.1.21, 1.1.1.71
   Ethanol + NADP+ <-> Acetaldehyde + H+ + NADPH  (cytosol)
   Genes: k141_153_5 or k141_95_13

2. Enolase (ENO), EC 4.2.1.11
   D-Glycerate 2-phosphate <-> H2O + Phosphoenolpyruvate  (cytosol)
   Genes: k141_12_28

3. Pyruvate kinase (PYK), EC 2.7.1.40
   ADP + H+ + Phosphoenolpyruvate -> ATP + Pyruvate  (cytosol)
   Genes: k141_143_43 or k141_19_23

4. L-lactate dehydrogenase (LDH_L), EC 1.1.1.27
   L-Lactate + NAD+ <-> H+ + NADH + Pyruvate  (cytosol)
   Genes: k141_46_13

5. Pyruvate dehydrogenase (PDH), EC 1.2.1.51, 1.2.4.1, 1.8.1.4, 2.3.1.12
   CoA + NAD+ + Pyruvate -> Acetyl-CoA + CO2 + NADH  (cytosol)
   Genes: k141_47_66 or (k141_47_66 and k141_50_16)

6. Pyruvate-ferredoxin oxidoreductase (POR_syn), EC 1.2.7.1, 1.2.7.11
   CoA + 2 Oxidized ferredoxin + Pyruvate -> Acetyl-CoA + CO2 + 2 Reduced ferredoxin + H+  (cytosol)
   Genes: k141_153_24 or (k141_153_24 and k141_154_81 and k141_154_82 and k141_154_84)

7. Glucose-1-phosphatase (G1PP), EC 3.1.3.10
   D-Glucose 1-phosphate + H2O -> D-Glucose + Phosphate  (cytosol)
   Genes: k141_17_60

8. Aldose 1-epimerase (glucose) (GALM1)
   D-Glucose (glc__bD_c) <-> D-Glucose (glc__D_c)  (cytosol)
   Genes: k141_154_99

9. GalMr_2
   Alpha D-glucose <-> D-Glucose  (cytosol)
   Genes: k141_153_38

10. Hexokinase (D-glucose:ATP) (HEX1), EC 2.7.1.1, 2.7.1.2
   ATP + D-Glucose -> ADP + D-Glucose 6-phosphate + H+  (cytosol)
   Genes: k141_152_38 or k141_163_18

11. Glucose-6-phosphate isomerase (PGI), EC 5.3.1.9
   D-Glucose 6-phosphate <-> D-Fructose 6-phosphate  (cytosol)
   Genes: k141_163_25

12. Fructose 6-phosphate aldolase (F6PA), EC 4.1.2
   D-Fructose 6-phosphate <-> Dihydroxyacetone + Glyceraldehyde 3-phosphate  (cytosol)
   Genes: k141_48_23

13. Fructose-bisphosphate aldolase (FBA), EC 4.1.2.13
   D-Fructose 1,6-bisphosphate <-> Dihydroxyacetone phosphate + Glyceraldehyde 3-phosphate  (cytosol)
   Genes: k141_133_6 or k141_150_22

14. Triose-phosphate isomerase (TPI), EC 5.3.1.1
   Dihydroxyacetone phosphate <-> Glyceraldehyde 3-phosphate  (cytosol)
   Genes: k141_107_9 or k141_46_79

15. Glyceraldehyde-3-phosphate dehydrogenase (GAPD), EC 1.2.1.12, 1.2.1.59
   Glyceraldehyde 3-phosphate + NAD+ + Phosphate <-> 3-Phospho-D-glyceroyl phosphate + H+ + NADH  (cytosol)
   Genes: k141_129_13

16. Phosphoglycerate kinase (PGK), EC 2.7.2.3
   3-Phospho-D-glycerate + ATP <-> 3-Phospho-D-glyceroyl phosphate + ADP  (cytosol)
   Genes: k141_46_79

17. GD3P2
   Glyceraldehyde 3-phosphate + H2O + NADP+ -> 3-Phospho-D-glycerate + 2 H+ + NADPH  (cytosol)
   Genes: k141_129_31

18. Phosphoglycerate mutase (PGM), EC 5.4.2.1, 5.4.2.11, 5.4.2.12
   D-Glycerate 2-phosphate <-> 3-Phospho-D-glycerate  (cytosol)
   Genes: k141_104_41 or k141_122_65 or k141_133_7 or k141_139_25 or k141_68_1

19. Glucose 6 phosphate isomerase (G6PI3), EC 5.3.1.9
   Beta D glucose 6 phosphate <-> D-Fructose 6-phosphate  (cytosol)
   Genes: k141_163_25

20. Phosphofructokinase (PFK), EC 2.7.1.11
   ATP + D-Fructose 6-phosphate -> ADP + D-Fructose 1,6-bisphosphate + H+  (cytosol)
   Genes: k141_133_10 or k141_154_68 or k141_19_32 or k141_73_56 or (k141_133_10 and k141_73_56)

21. Fructose-bisphosphatase (FBP), EC 3.1.3.11
   D-Fructose 1,6-bisphosphate + H2O -> D-Fructose 6-phosphate + Phosphate  (cytosol)
   Genes: k141_169_16 or k141_17_60 or k141_48_35 or k141_50_64

22. Glucose-6-phosphateisomerase,glycosome (PGI1c)
   Alpha-D-glucose 6 phosphate <-> D-Fructose 6-phosphate  (cytosol)
   Genes: k141_163_25

23. Glycine-cleavage complex (GCCc), EC 1.8.1.4
   Dihydrolipolprotein H2S2X + NAD+ -> H+ + Lipoylprotein S2X + NADH  (cytosol)
   Genes: k141_47_66 or (k141_111_63 and k141_118_27 and k141_47_66)

24. Glucose-1-phosphate adenylyltransferase (GLGC), EC 2.7.7.27
   ATP + D-Glucose 1-phosphate + H+ -> ADPglucose + Diphosphate  (cytosol)
   Genes: k141_72_6

25. Glucokinase/hexokinase (glc-A) (GLUKA_1)
   ATP + Alpha D-glucose -> ADP + Alpha-D-glucose 6 phosphate + H+  (cytosol)
   Genes: k141_163_18

26. Phosphoglucomutase (PGCM), EC 5.4.2.2, 5.4.2.5
   D-Glucose 1-phosphate <-> Alpha-D-glucose 6 phosphate  (cytosol)
   Genes: k141_153_40

27. Phosphoenolpyruvate carboxykinase (GTP) (PEPCK_re), EC 4.1.1.32
   GTP + Oxaloacetate -> CO2 + GDP + Phosphoenolpyruvate  (cytosol)
   Genes: k141_143_69

28. 1,4-alpha-glucan branching enzyme (glycogen -> bglycogen) (GLBRAN2), EC 2.4.1.18
   Glycogen C6H10O5 -> Branching glycogen  (cytosol)
   Genes: k141_48_38

29. Glycogen debranching enzyme (bglycogen -> glycogen) (GLDBRAN2), EC 2.4.1.18
   Branching glycogen -> Glycogen C6H10O5  (cytosol)
   Genes: k141_111_48 or k141_122_60